beta-Alanine Metabolism (SMP0449814)

Organism: Shigella flexneri 2002017
Category: Metabolite Pathway / Metabolic
Propagated by homology from SMP0000915

Description:
Beta-Alanine metabolism starts as a product of aspartate metabolism. Aspartate is decarboxylated by aspartate 1-decarboxylase, releasing carbon dioxide and beta-alanine. Beta-Alanine is then metabolized through a pantothenate synthease resulting in pantothenic acid. Pantothenic acid then undergoes phosphorylation through an ATP-driven pantothenate kinase, resulting in D-4-phosphopantothenate. Pantothenate, vitamin B5, is a precursor for synthesis of 4'-phosphopantetheine moiety of coenzyme A and acyl carrier protein. Plants and microorganisms can synthesize pantothenate de novo, but animals must obtain it from diet. Enzymes of beta-alanine metabolism are targets for anti-microbial drugs.